# Flagellar assembly - Bacillus pumilus SH-B9
KEGG pathway bpus02040
Organism: Bacillus pumilus SH-B9 (Prokaryotes > Bacteria > Bacilli > Bacillus)
Projected from a reference pathway through KEGG orthologs, so not all of it need apply to this organism.
Class: Cellular Processes > Cell motility

## Genes
UP12_07890: flagellar hook-basal body protein FliE [K02408]
UP12_07895: flagellar M-ring protein FliF [K02409]
UP12_07900: flagellar motor switch protein FliG [K02410]
UP12_07905: flagellar assembly protein FliH [K02411]
fliI (UP12_07910): ATP synthase [K02412; EC 7.4.2.8]
fliJ (UP12_07915): flagellar biosynthesis chaperone [K02413]
UP12_07925: flagellar hook-length control protein [K02414]
fliL (UP12_07945): flagellar basal body-associated protein FliL [K02415]
UP12_07950: flagellar motor switch protein FliM [K02416]
UP12_07955: flagellar motor switch protein FliN [K02417]
UP12_07965: flagella biosynthesis protein FliZ [K02418]
UP12_07970: flagellar biosynthesis protein flip [K02419]
UP12_07975: flagellar biosynthesis protein FliQ [K02420]
UP12_07980: flagellar biosynthesis protein FliR [K02421]
flhA (UP12_07990): flagellar biosynthesis protein FlhA [K02400]
UP12_07985: flagellar biosynthesis protein FlhB [K02401]
UP12_07880: flagellar basal body rod protein FlgB [K02387]
UP12_07885: flagellar basal body rod protein FlgC [K02388]
flgD (UP12_07930): flagellar basal body rod modification protein [K02389]
flgG (UP12_07935): flagellar basal body rod protein FlgG [K02390]
UP12_17005: flagellar basal body rod protein FlgC [K02391]
UP12_17000: flagellar hook-basal body protein FlhP [K02392]
UP12_16560: flagellar hook protein FlgK [K02396]
UP12_16555: flagellar hook protein FlgL [K02397]
UP12_05960: flagellin [K02406]
UP12_06110: flagellin [K02406]
UP12_06115: flagellin [K02406]
UP12_06120: flagellin [K02406]
UP12_06125: flagellin [K02406]
fliD (UP12_16530): flagellar capping protein [K02407]
UP12_16525: flagellar biosynthesis protein FliS [K02422]
UP12_16520: flagellar assembly protein FliT [K02423]
UP12_06610: flagellar motor protein MotA [K02556]
UP12_06605: flagellar motor protein MotB [K02557]
UP12_16570: flagellar biosynthesis anti-sigma factor FlgM [K02398]
UP12_01925: amino acid ABC transporter substrate-binding protein [K02424]
UP12_02080: L-cystine-binding protein TcyA [K02424]
UP12_11430: RNA polymerase sigma factor RpoD [K03086]
UP12_15960: RNA polymerase sigma54 factor [K03092]
UP12_08030: RNA polymerase sigma factor SigD [K02405]
